One subsystem of SRR9222289.asm1 (Gibbons-Lab/2021_microbiome_course_data), a genome-scale metabolic model of an organism or community that the file does not name: 6 reactions and 3 genes.
The model file names no subsystems; reactions are grouped by the subsystem or pathway that their identifiers have in BiGG, VMH, KEGG or MetaCyc, so a group may be only a fragment of its pathway.

reaction | equation | compartment | EC | gene rule | PMID
DACL | 4-aminobenzoate-glutamate + H2O + H+ <=> 4-Aminobenzoate + D-Glutamate | cytosol | - | - | -
Dihydropteroate synthase | 2 Amino 4 hydroxy 6 hydroxymethyl 7 8 dihydropteridine + 4-Aminobenzoate => Dihydropteroate + H2O | cytosol | - | k141_53_226 | -
Dihydrofolate:NAD+ oxidoreductase | Folate + H+ + Nicotinamide adenine dinucleotide - reduced => 7,8-Dihydrofolate + Nicotinamide adenine dinucleotide | cytosol | 1.5.1.3 | k141_159_59 | -
Dihydroneopterin aldolase | Dihydroneopterin => 2 Amino 4 hydroxy 6 hydroxymethyl 7 8 dihydropteridine + Glycolaldehyde | cytosol | - | k141_63_62 | -
5,6,7,8-Tetrahydrofolate:NAD+ oxidoreductase | Folate + 2 H+ + 2 Nicotinamide adenine dinucleotide - reduced => 2 Nicotinamide adenine dinucleotide + 5,6,7,8-Tetrahydrofolate | cytosol | 1.5.1.3 | k141_159_59 | -
5,6,7,8-Tetrahydrofolate:NADP+ oxidoreductase | Folate + 2 H+ + 2 Nicotinamide adenine dinucleotide phosphate - reduced => 2 Nicotinamide adenine dinucleotide phosphate + 5,6,7,8-Tetrahydrofolate | cytosol | 1.5.1.3 | k141_159_59 | -

Genes: k141_159_59, k141_63_62, k141_53_226

Subsystem: Folate biosynthesis